Cardiolipin Biosynthesis CL(10:0/i-14:0/a-21:0/25:0) (SMP0181232, PW182924)

Organism: Homo sapiens
Category: Metabolite Pathway / Metabolic

Summary
Cardiolipin (CL) is an important component of the inner mitochondrial membrane where it constitutes about 20% of the total lipid composition. It is essential for the optimal function of numerous enzymes that are involved in mitochondrial energy metabolism (Wikipedia). Cardiolipin biosynthesis occurs mainly in the mitochondria, but there also exists an alternative synthesis route for CDP-diacylglycerol that takes place in the endoplasmic reticulum. This second route may supplement this pathway. All membrane-localized enzymes are coloured dark green in the image. First, dihydroxyacetone phosphate (or glycerone phosphate) from glycolysis is used by the cytosolic enzyme glycerol-3-phosphate dehydrogenase [NAD(+)] to synthesize sn-glycerol 3-phosphate. Second, the mitochondrial outer membrane enzyme glycerol-3-phosphate acyltransferase esterifies an acyl-group to the sn-1 position of sn-glycerol 3-phosphate to form 1-acyl-sn-glycerol 3-phosphate (lysophosphatidic acid or LPA). Third, the enzyme 1-acyl-sn-glycerol-3-phosphate acyltransferase converts LPA into phosphatidic acid (PA or 1,2-diacyl-sn-glycerol 3-phosphate) by esterifying an acyl-group to the sn-2 position of the glycerol backbone. PA is then transferred to the inner mitochondrial membrane to continue cardiolipin synthesis. Fourth, magnesium-dependent phosphatidate cytidylyltransferase catalyzes the conversion of PA into CDP-diacylglycerol. Fifth, CDP-diacylglycerol--glycerol-3-phosphate 3-phosphatidyltransferase synthesizes phosphatidylglycerophosphate (PGP). Sixth, phosphatidylglycerophosphatase and protein-tyrosine phosphatase dephosphorylates PGP to form phosphatidylglycerol (PG). Last, cardiolipin synthase catalyzes the synthesis of cardiolipin by transferring a phosphatidyl group from a second CDP-diacylglycerol to PG. It requires a divalent metal cation cofactor.

References
PMID 16678169, PMID 21173190, PMID 22409430, PMID 18238778, PMID 16460752, PMID 24549054, PMID 7772607, PMID 14702039, PMID 17974005